Pyrimidine metabolism in Homo sapiens
Subsystem of human (SysBioChalmers/EnzymeConstrained_humanModels), a genome-scale metabolic model of Homo sapiens. It holds 71 reactions and 75 genes.

- ADP + CTP <=> ATP + CDP in the mitochondria. HMR_4030 (EC 2.7.4.6), encoded by (NME1-NME2) or (NME3) or (NME4) or (NME5) or (NME2P1) or (NME7) or (NME6) or (NME1) or (NME2).
- ADP + dCTP <=> ATP + dCDP in the cytosol. HMR_4670 (EC 2.7.4.6), encoded by (NME1-NME2) or (NME3) or (NME4) or (NME5) or (NME2P1) or (NME7) or (NME6) or (NME1) or (NME2).
- ADP + dCDP <=> ATP + dCMP in the cytosol. HMR_4512 (EC 2.7.4.14), encoded by CMPK1.
- dCMP + H2O => deoxycytidine + Pi in the cytosol. HMR_4510 (EC 3.1.3.5), encoded by (ACP3) or (NT5C2) or (NT5C1A) or (NT5C3A) or (NT5C) or (NT5E) or (NT5C3B) or (RBAK) or (NT5C1B) or (NT5M).
- ATP + deoxycytidine => ADP + dCMP in the cytosol. HMR_4513 (EC 2.7.1.74), encoded by DCK.
- deoxycytidine + H2O => deoxyuridine + NH3 in the cytosol. HMR_4514 (EC 3.5.4.14), encoded by (AICDA) or (CDA).
- deoxyuridine + dGTP => dGDP + dUMP in the cytosol. HMR_6623 (EC 2.7.1.21), encoded by TK1.
- dUMP + H2O => deoxyuridine + Pi in the cytosol. HMR_4642 (EC 3.1.3.-), encoded by (NT5C) or (NT5M).
- 5,10-methylene-THF + dUMP <=> dihydrofolate + dTMP in the cytosol. HMR_4644 (EC 2.1.1.45), encoded by TYMS.
- dTMP + H2O => Pi + thymidine in the cytosol. HMR_4056 (EC 3.1.3.5, 3.1.3.35), encoded by (ACP3) or (NT5C2) or (NT5C1A) or (NT5C3A) or (NT5C) or (NT5E) or (NT5C3B) or (RBAK) or (NT5C1B) or (NT5M).
- 2-deoxy-D-ribose-1-phosphate + thymine <=> Pi + thymidine in the cytosol. HMR_4485 (EC 2.4.2.1, 2.4.2.4), encoded by (TYMP) or (PNP).
- ADP + dTDP <=> ATP + dTMP in the cytosol. HMR_4637 (EC 2.7.4.12, 2.7.4.9), encoded by DTYMK.
- ATP + dUDP => ADP + dUTP in the mitochondria. HMR_4675 (EC 2.7.4.6), encoded by (NME1-NME2) or (NME3) or (NME4) or (NME5) or (NME2P1) or (NME7) or (NME6) or (NME1) or (NME2).
- dUTP + H2O => dUMP + PPi in the mitochondria. HMR_4643 (EC 3.6.1.23, 3.6.1.19), encoded by (ITPA) or (DUT).
- dUTP + H2O + oxidized thioredoxin <=> thioredoxin + UTP in the mitochondria. HMR_6621 (EC 1.17.4.1), encoded by (RRM2B) or (TXN) or (RRM1) or (RRM2).
- dADP + dTTP <=> dATP + dTDP in the mitochondria. HMR_6615 (EC 2.7.4.6), encoded by (NME1-NME2) or (NME3) or (NME4) or (NME5) or (NME2P1) or (NME7) or (NME6) or (NME1) or (NME2).
- dADP + dTDP <=> dATP + dTMP in the mitochondria. HMR_6612 (EC 2.7.4.9), encoded by DTYMK.
- dTMP + H2O => Pi + thymidine in the mitochondria. HMR_4484 (EC 3.1.3.5, 3.1.3.35), encoded by (ACP3) or (NT5C2) or (NT5C1A) or (NT5C3A) or (NT5C) or (NT5E) or (NT5C3B) or (RBAK) or (NT5C1B) or (NT5M).
- dADP + dTTP <=> dATP + dTDP in the nucleus. HMR_6616 (EC 2.7.4.6), encoded by (NME1-NME2) or (NME3) or (NME4) or (NME5) or (NME2P1) or (NME7) or (NME6) or (NME1) or (NME2).
- dADP + dTDP <=> dATP + dTMP in the nucleus. HMR_6613 (EC 2.7.4.9), encoded by DTYMK.
- 2-methyl-3-oxopropanoate + alanine <=> D-3-amino-isobutanoate + pyruvate in the mitochondria. HMR_3793 (EC 2.6.1.40), encoded by AGXT2.
- H+ + NADPH + oxidized thioredoxin => NADP+ + thioredoxin in the cytosol. HMR_3931 (EC 1.8.1.9), encoded by (TXNRD2) or (TXNRD3) or (TXNRD1).
- ADP + UDP <=> ATP + UMP in the cytosol. HMR_4008 (EC 2.7.4.14, 2.7.4.4), encoded by CMPK1.
- H2O + UMP => Pi + uridine in the cytosol. HMR_3970 (EC 3.1.3.5), encoded by NT5C3A.
- ITP + uridine => IDP + UMP in the cytosol. HMR_3969 (EC 2.7.1.48), encoded by (UCK1) or (UCK2).
- Pi + uridine <=> ribose-1-phosphate + uracil in the cytosol. HMR_4579 (EC 2.4.2.3), encoded by (UPP2) or (UPP1).
- PRPP + uracil => PPi + UMP in the cytosol. HMR_4343 (EC 2.4.2.9), encoded by UPRT.
- 5,6-Dihydrouracil + NADP+ <=> H+ + NADPH + uracil in the cytosol. HMR_4345 (EC 1.3.1.2), encoded by DPYD.
- H2O + pseudouridine-5-phosphate <=> ribose-5-phosphate + uracil in the cytosol. HMR_7744 (EC 4.2.1.70), encoded by RPUSD4.
- ATP + uridine => ADP + UMP in the cytosol. HMR_5299 (EC 2.7.1.48), encoded by (UCK1) or (UCK2) or (UCKL1).
- dUTP + uridine => dUDP + UMP in the cytosol. HMR_5352 (EC 2.7.1.48), encoded by (UCK1) or (UCK2) or (UCKL1).
- ADP + dUTP <=> ATP + dUDP in the cytosol. HMR_4673 (EC 2.7.4.6), encoded by (NME1-NME2) or (NME3) or (NME4) or (NME5) or (NME2P1) or (NME7) or (NME6) or (NME1) or (NME2).
- 2 ATP + glutamine + H+ + H2O + HCO3- => 2 ADP + carbamoyl-phosphate + glutamate + Pi in the cytosol. HMR_4034 (EC 6.3.5.5), encoded by CAD.
- N-carbamoyl-L-aspartate + Pi <=> aspartate + carbamoyl-phosphate in the cytosol. HMR_4050 (EC 2.1.3.2), encoded by CAD.
- orotidine-5-phosphate => CO2 + UMP in the cytosol. HMR_4036 (EC 4.1.1.23), encoded by UMPS.
- H2O + UDP => Pi + UMP in the endoplasmic reticulum. HMR_4059 (EC 3.6.1.5, 3.6.1.6), encoded by (ENTPD2) or (ENTPD1) or (ENTPD3) or (CANT1) or (ENTPD5) or (ENTPD8) or (ENTPD4) or (ENTPD6).
- H2O + UDP => Pi + UMP in the extracellular. HMR_4060 (EC 3.6.1.5, 3.6.1.6), encoded by (ENTPD2) or (ENTPD1) or (ENTPD3) or (CANT1) or (ENTPD5) or (ENTPD8) or (ENTPD4) or (ENTPD6).
- H2O + UDP-glucose => glucose-1-phosphate + UMP in the cytosol. HMR_4127 (EC 3.6.1.8, 3.6.1.9, 3.6.1.45), encoded by (ENPP3) or (NUDT14) or (ENPP1).
- CMP + H2O => cytidine + Pi in the cytosol. HMR_4177 (EC 3.1.3.5), encoded by (ACP3) or (NT5C2) or (NT5C1A) or (NT5C3A) or (NT5C) or (NT5E) or (NT5C3B) or (RBAK) or (NT5C1B) or (NT5M).
- cytidine + GTP => CMP + GDP in the cytosol. HMR_4182 (EC 2.7.1.-), encoded by (FAM20B) or (FN3KRP) or (NOL9) or (FN3K) or (FGGY).
- cytidine + H2O => NH3 + uridine in the cytosol. HMR_4580 (EC 3.5.4.5), encoded by (AICDA) or (CDA) or (APOBEC4).
- cytidine + dUTP => CMP + dUDP in the cytosol. HMR_4676 (EC 2.7.1.48), encoded by (UCK1) or (UCK2) or (UCKL1).
- CMP + H2O => cytidine + Pi in the extracellular. HMR_4179 (EC 3.1.3.5), encoded by (ACP3) or (NT5C2) or (NT5C1A) or (NT5C3A) or (NT5C) or (NT5E) or (NT5C3B) or (RBAK) or (NT5C1B) or (NT5M).
- CTP + H2O => CDP + Pi in the extracellular. HMR_4192 (EC 3.6.1.5), encoded by (ENTPD1) or (ENTPD3) or (ENTPD8).
- CDP + H2O => CMP + Pi in the extracellular. HMR_4183 (EC 3.6.1.5), encoded by (ENTPD1) or (ENTPD3) or (ENTPD8).
- PEP + UDP => pyruvate + UTP in the cytosol. HMR_4210 (EC 2.7.1.40), encoded by (PKM) or (PKLR).
- dTDP + PEP <=> dTTP + pyruvate in the cytosol. HMR_6627 (EC 2.7.1.40), encoded by (PKM) or (PKLR).
- dADP + dTTP <=> dATP + dTDP in the cytosol. HMR_6614 (EC 2.7.4.6), encoded by (NME1-NME2) or (NME3) or (NME4) or (NME5) or (NME2P1) or (NME7) or (NME6) or (NME1) or (NME2).
- ADP + dTTP <=> ATP + dTDP in the cytosol. HMR_4635 (EC 2.7.4.6), encoded by (NME1-NME2) or (NME3) or (NME4) or (NME5) or (NME2P1) or (NME7) or (NME6) or (NME1) or (NME2).
- ADP + UTP <=> ATP + UDP in the cytosol. HMR_4006 (EC 2.7.4.6), encoded by (NME1-NME2) or (NME3) or (NME4) or (NME5) or (NME2P1) or (NME7) or (NME6) or (NME1) or (NME2).
- ATP + NH3 + UTP => ADP + CTP + Pi in the cytosol. HMR_4032 (EC 6.3.4.2), encoded by (CTPS2) or (CTPS1).
- ADP + CTP <=> ATP + CDP in the cytosol. HMR_4028 (EC 2.7.4.6), encoded by (NME1-NME2) or (NME3) or (NME4) or (NME5) or (NME2P1) or (NME7) or (NME6) or (NME1) or (NME2).
- ATP + glutamine + H2O + UTP => ADP + CTP + glutamate + Pi in the cytosol. HMR_4194 (EC 6.3.4.2), encoded by (CTPS2) or (CTPS1).
- H2O + UTP => PPi + UMP in the extracellular. HMR_4211 (EC 3.6.1.19), encoded by ITPA.
- 5,6-Dihydrouracil + H2O => 3-ureidopropionate in the cytosol. HMR_4346 (EC 3.5.2.2), encoded by (DPYSL2) or (DPYSL3) or (DPYS).
- H+ + NADH + thymine => dihydrothymine + NAD+ in the cytosol. HMR_4470 (EC 1.3.1.2), encoded by DPYD.
- dihydrothymine + H2O => 3-ureidoisobutyrate in the cytosol. HMR_4736 (EC 3.5.2.2), encoded by DPYS.
- 3-ureidoisobutyrate + H2O => CO2 + D-3-amino-isobutanoate + NH3 in the cytosol. HMR_4819 (EC 3.5.1.6), encoded by UPB1.
- H+ + NADH + thymine => dihydrothymine + NAD+ in the mitochondria. HMR_4471 (EC 1.3.1.2), encoded by DPYD.
- H+ + NADPH + thymine => dihydrothymine + NADP+ in the cytosol. HMR_4472 (EC 1.3.1.2), encoded by DPYD.
- orotidine-5-phosphate + PPi <=> orotate + PRPP in the cytosol. HMR_4577 (EC 2.4.2.10), encoded by UMPS.
- (S)-dihydroorotate [cytosol] + ubiquinone [mitochondria] <=> orotate [cytosol] + ubiquinol [mitochondria]. HMR_4575 (EC 1.3.5.2, 1.3.1.14), encoded by DHODH.
- (S)-dihydroorotate + H2O <=> N-carbamoyl-L-aspartate in the cytosol. HMR_4608 (EC 3.5.2.3), encoded by CAD.
- dCTP + H2O => dUTP + NH3 in the cytosol. HMR_4672 (EC 3.5.4.13), no gene assigned.
- dADP + H2O + mitooxidized thioredoxin => ADP + mitothioredoxin in the mitochondria. HMR_5415 (EC 1.17.4.1), encoded by (RRM2B) or (TXN) or (RRM1) or (RRM2).
- H+ + mitooxidized thioredoxin + NADPH => mitothioredoxin + NADP+ in the mitochondria. HMR_5417 (EC 1.8.1.9), encoded by (TXNRD2) or (TXNRD3) or (TXNRD1).
- thioredoxin + UTP => dUTP + H2O + oxidized thioredoxin in the nucleus. HMR_6622 (EC 1.17.4.1), encoded by (RRM2B) or (TXN) or (RRM1) or (RRM2).
- deoxyuridine + dGTP => dGDP + dUMP in the mitochondria. HMR_6624 (EC 2.7.1.21), encoded by TK2.
- dGDP + H2O + mitooxidized thioredoxin => GDP + mitothioredoxin in the mitochondria. HMR_5416 (EC 1.17.4.1), encoded by (RRM2B) or (TXN) or (RRM1) or (RRM2).
- 2-deoxy-D-ribose-1-phosphate + H2O => deoxyribose + Pi in the cytosol. HMR_8072, no gene assigned.
- cytosine + H2O => NH3 + uracil in the cytosol. HMR_8637, no gene assigned.

Genes: NME1-NME2, NME3, NME4, NME5, NME2P1, NME7, NME6, NME1, NME2, AGXT2, TXNRD2, TXNRD3, TXNRD1, UCK1, UCK2, NT5C3A, CMPK1, CTPS2, CTPS1, CAD, UMPS, ACP3, NT5C2, NT5C1A, NT5C, NT5E, NT5C3B, RBAK, NT5C1B, NT5M, ENTPD2, ENTPD1, ENTPD3, CANT1, ENTPD5, ENTPD8, ENTPD4, ENTPD6, ENPP3, NUDT14, ENPP1, FAM20B, FN3KRP, NOL9, FN3K, FGGY, PKM, PKLR, ITPA, UPRT, DPYD, DPYSL2, DPYSL3, DPYS, TYMP, PNP, DCK, AICDA, CDA, UPP2, UPP1, APOBEC4, DHODH, DTYMK, DUT, TYMS, UCKL1, UPB1, RRM2B, TXN, RRM1, RRM2, TK1, TK2, RPUSD4